One subsystem of AGORA2 Escherichia coli Jurua 18 11, a genome-scale metabolic model of Escherichia coli Jurua 18 11, version 2.01: 21 reactions and 23 genes.

reaction | equation | compartment | EC | gene rule | PMID
acetyl-CoA C-acyltransferase (butanoyl-CoA) (r) | Acetyl-CoA + Butanoyl-CoA <-> 3-Oxohexanoyl-CoA + CoA | cytosol | 2.3.1.16 | (ECJURUA1811_RS21640 or ECJURUA1811_RS12875 or ECJURUA1811_RS12305 or WP_000438729.1 or WP_000531954.1) or (ECJURUA1811_RS12305 or WP_000786527.1 or ECJURUA1811_RS12875 or WP_000656029.1 or ECJURUA1811_RS21640 or ECJURUA1811_RS15535) | -
acetyl-CoA C-acyltransferase (hexanoyl-CoA) (r) | Acetyl-CoA + Hexanoyl-CoA (n-C6:0CoA) <-> 3-Oxooctanoyl-CoA + CoA | cytosol | 2.3.1.16 | ECJURUA1811_RS12875 or ECJURUA1811_RS12305 or WP_000438729.1 or WP_000531954.1 or ECJURUA1811_RS21640 | -
acetyl-CoA C-acyltransferase (octanoyl-CoA) (r) | Acetyl-CoA + Octanoyl-CoA (n-C8:0CoA) <-> 3-Oxodecanoyl-CoA + CoA | cytosol | 2.3.1.16 | WP_000438729.1 or WP_000531954.1 or ECJURUA1811_RS12875 or ECJURUA1811_RS12305 or ECJURUA1811_RS21640 | -
acetyl-CoA C-acyltransferase (decanoyl-CoA) (r) | Acetyl-CoA + Decanoyl-CoA (n-C10:0CoA) <-> 3-Oxododecanoyl-CoA + CoA | cytosol | 2.3.1.16 | ECJURUA1811_RS12875 or ECJURUA1811_RS12305 or WP_000438729.1 or WP_000531954.1 or ECJURUA1811_RS21640 | -
acetyl-CoA C-acyltransferase (dodecanoyl-CoA) (r) | Acetyl-CoA + Dodecanoyl-CoA (n-C12:0CoA) <-> 3-Oxotetradecanoyl-CoA + CoA | cytosol | 2.3.1.16 | ECJURUA1811_RS21640 or WP_000531954.1 or WP_000438729.1 or ECJURUA1811_RS12875 or ECJURUA1811_RS12305 | -
acetyl-CoA C-acyltransferase (tetradecanoyl-CoA) (r) | Acetyl-CoA + Tetradecanoyl-CoA (n-C14:0CoA) <-> 3-oxopalmitoyl-CoA(4-) + CoA | cytosol | 2.3.1.16 | ECJURUA1811_RS12875 or ECJURUA1811_RS12305 or WP_000531954.1 or WP_000438729.1 or ECJURUA1811_RS21640 | -
O-Acylcarnitine acylhydrolase | H2O + O-Acylcarnitine <-> R total + L-Carnitine + H+ | cytosol | - | WP_000815449.1 or ECJURUA1811_RS04180 | -
crotonobetainyl-CoA: carnitine CoA transferase | L-Carnitine + crotonobetainyl-CoA <-> L-Carnitinyl-CoA + crotonobetaine | cytosol | 2.8.3.21 | ECJURUA1811_RS24805 | -
Butyrobetainyl-CoA conversion to crotonobetainyl-CoA | gamma-butyrobetainyl-CoA + NAD+ <-> crotonobetainyl-CoA + H+ + NADH | cytosol | - | - | -
Acylcoa Hydrolase, Cis, Cis-11, 14-Eicosadienoyl Coenzyme A | cis,cis-11,14-eicosadienoyl-CoA + H2O -> CoA + Cis,Cis-11,14-Eicosadienoic Acid + H+ | cytosol | - | ECJURUA1811_RS11935 or ECJURUA1811_RS02265 or WP_000425460.1 | -
(13Z,16Z)-Docosadi-13,16-enoyl-CoA hydrolase | (13Z,16Z)-Docosadi-13,16-enoyl-CoA + H2O <-> CoA + 13,16-Docosadienoic acid + 2 H+ | cytosol | - | ECJURUA1811_RS02265 or WP_000425460.1 or ECJURUA1811_RS11935 | -
fatty-acyl-ACP hydrolase | H2O + Octanoyl-ACP (n-C8:0ACP) -> acyl carrier protein + H+ + octanoate (n-C8:0) | cytosol | 3.1.2.21 | WP_000425460.1 or ECJURUA1811_RS02265 or ECJURUA1811_RS11935 | -
Acetyl Coenzyme A Acp Transacylase | acyl carrier protein + Acetyl-CoA <-> Acetyl-ACP + CoA | cytosol | 2.3.1.38 | ECJURUA1811_RS06410 and ECJURUA1811_RS06430 | -
fatty-acyl-ACP hydrolase | Decanoyl-ACP (n-C10:0ACP) + H2O <-> acyl carrier protein + caprate + H+ | cytosol | - | WP_000425460.1 or ECJURUA1811_RS02265 or ECJURUA1811_RS11935 | -
Malonyl Coenzyme A-Acp Transacylase | acyl carrier protein + Malonyl-CoA <-> CoA + Malonyl-[acyl-carrier protein] | cytosol | 2.3.1.85 | ECJURUA1811_RS06415 | -
(3S)-3-Hydroxyacyl-CoA:NAD+ oxidoreductase | (S)-3-Hydroxyacyl-CoA + NAD+ <-> 3-Oxoacyl-CoA + H+ + NADH | cytosol | - | ECJURUA1811_RS21645 or ECJURUA1811_RS12870 | -
Palmitoyl Coenzyme A Hydrolase | clupanodonyl CoA + H2O -> clupanodonic acid + CoA + H+ | cytosol | 3.1.2.2 | ECJURUA1811_RS11935 or ECJURUA1811_RS02265 or WP_000425460.1 | -
Palmitoyl Coenzyme A Hydrolase | 11Z,14Z,17Z-Eicosatrienoyl Coenzyme A + H2O -> 11,14,17-Eicosatrienoic acid + CoA + H+ | cytosol | 3.1.2.2 | WP_000425460.1 or ECJURUA1811_RS02265 or ECJURUA1811_RS11935 | -
Palmitoyl Coenzyme A Hydrolase | adrenyl coenzyme A + H2O -> adrenic acid + CoA + H+ | cytosol | 3.1.2.2 | WP_000425460.1 or ECJURUA1811_RS02265 or ECJURUA1811_RS11935 | -
Palmitoyl-CoA:retinol O-acyltransferase | O2 + Palmitoyl-CoA (n-C16:0CoA) + All-trans-Retinol -> Retinyl Palmitate + CoA + H2O | cytosol | - | WP_000086722.1 or WP_000582978.1 or ECJURUA1811_RS12655 | -
(5-Glutamyl)-Peptide:Amino-Acid 5-Glutamyltransferase Arachidonic Acid Metabolism | H2O + leukotriene C4(2-) <-> L-glutamate + Leukotriene D4 | cytosol | 3.4.19.14 | WP_001361618.1 | -

Genes: ECJURUA1811_RS21640, ECJURUA1811_RS12875, ECJURUA1811_RS12305, WP_000438729.1, WP_000531954.1, WP_000786527.1, WP_000656029.1, ECJURUA1811_RS15535, WP_000815449.1, ECJURUA1811_RS04180, ECJURUA1811_RS06410, ECJURUA1811_RS06430, ECJURUA1811_RS11935, ECJURUA1811_RS02265, WP_000425460.1, ECJURUA1811_RS24805, ECJURUA1811_RS21645, ECJURUA1811_RS12870, ECJURUA1811_RS06415, WP_000086722.1, WP_000582978.1, ECJURUA1811_RS12655, WP_001361618.1

Subsystem: Fatty acid oxidation